Selenocompound metabolism in Bacillus cereus (strain ATCC 14579 / DSM 31)
Subsystem of Path2Models BMID000000140291, a genome-scale metabolic model of Bacillus cereus (strain ATCC 14579 / DSM 31). It holds 14 reactions and 21 genes.
The model assigns no subsystems; reactions are grouped by the KEGG pathway of their KEGG reaction, so a group may be only a fragment of its pathway. Arrows are two-way because the pipeline did not curate directions.

1. Hydrogen selenide:NADP+ oxidoreductase, EC 1.8.1.2, 1.8.1.9
   2 H(+) + 3 H2O + 3 NADP(+) + hydrogen selenide <=> 5 H(+) + selenous acid + 3 NADPH  (intracellular)
   Genes: BC0385 or BC1495 or BC4926 or BC5159

2. R09367
   H(+) + selenous acid + 4 glutathione <=> glutathione disulfide(2-) + 3 H2O + selenodiglutathione(2-)  (intracellular)

3. L-selenocysteine selenide-lyase (L-alanine-forming), EC 4.4.1.16
   H(+) + L-alanine zwitterion + an oxidized electron acceptor + hydrogen selenide <=> AH2 + L-selenocysteine zwitterion  (intracellular)
   Genes: BC4981

4. O-phosphorylhomoserine:selenocysteine Se-(3-amino-3-carboxypropyl)transferase, EC 2.5.1.-, 2.5.1.48
   H(+) + O-phosphonato-L-homoserine(2-) + L-selenocysteine zwitterion <=> H(+) + L-selenocystathionine + phosphate  (intracellular)
   Genes: BC4253

5. O4-succinyl-L-homoserine:L-selenocysteine Se-(3-amino-3-carboxypropyl)transferase, EC 2.5.1.48
   H(+) + L-selenocystathionine + succinate(2-) <=> L-selenocysteine zwitterion + O-succinyl-L-homoserinate(1-)  (intracellular)
   Genes: BC4253

6. Selenocystathionine L-homocysteine-lyase (deaminating), EC 4.4.1.8
   2 H(+) + NH4(+) + pyruvate + selenohomocysteine <=> 2 H(+) + L-selenocystathionine + H2O  (intracellular)
   Genes: BC4254 or BC4366 or BC4906 or MetaCyc_GJEU_4250_MONOMER or MetaCyc_GJEU_4362_MONOMER

7. ATP:selenate adenylyltransferase, EC 2.7.7.4
   2 H(+) + selenic acid + ATP <=> 2 H(+) + diphosphate(3-) + adenosine 5'-phosphoselenate  (intracellular)
   Genes: BC1422 or MetaCyc_GJEU_1422_MONOMER

8. Selenomethionine:tRNAMet ligase (AMP-forming), EC 6.1.1.10
   diphosphate(3-) + AMP + Sem-tRNA(Met) <=> L-selenomethionine + ATP + tRNA(Met)  (intracellular)
   Genes: BC0043 or BC5031

9. Selenomethionine methanethiol-lyase (deaminating), EC 4.4.1.1, 4.4.1.11
   NH4(+) + 2-oxobutanoate + methylselenol <=> L-selenomethionine + H2O  (intracellular)
   Genes: BC4654

10. 5-methyltetrahydropteroyltri-L-glutamate:L-selenohomocysteine Se-methyltransferase, EC 2.1.1.13, 2.1.1.14
   5 H(+) + L-selenomethionine + tetrahydropteroyltri-L-glutamate(4-) <=> 5 H(+) + selenohomocysteine + 5-methyltetrahydropteroyltri-L-glutamate(4-)  (intracellular)
   Genes: BC4003 or BC4250 or MetaCyc_GJEU_3999_MONOMER

11. Se-methyl-L-selenocysteine methaneselenol-lyase (deaminating; pyruvate-forming), EC 4.4.1.16
   H2O + Se-methyl-L-selenocysteine zwitterion <=> NH4(+) + pyruvate + methylselenol  (intracellular)
   Genes: BC4981

12. methaneselenol:NADP+ oxidoreductase, EC 1.8.1.9
   2 H2O + 2 NADP(+) + methylselenol <=> 2 H(+) + Methylselenic acid + 2 NADPH  (intracellular)
   Genes: BC0385 or BC1495 or BC4926 or BC5159

13. selenophosphate:L-seryl-tRNASec selenium transferase, EC 2.9.1.1
   H(+) + phosphate + L-selenocysteinyl-tRNA(Sec) <=> selenophosphate + L-seryl-tRNA(Sec)  (intracellular)
   Genes: BC4845 or MetaCyc_GJEU_4838_MONOMER

14. ATP:selenide, water phosphotransferase, EC 2.7.9.3
   H2O + ATP + hydrogen selenide <=> H(+) + selenophosphate + AMP + phosphate  (intracellular)

Genes: BC0385, BC1495, BC4926, BC5159, BC4654, BC0043, BC5031, BC4253, BC4981, BC1422, MetaCyc_GJEU_1422_MONOMER, BC4845, MetaCyc_GJEU_4838_MONOMER, BC4254, BC4366, BC4906, MetaCyc_GJEU_4250_MONOMER, MetaCyc_GJEU_4362_MONOMER, BC4003, BC4250, MetaCyc_GJEU_3999_MONOMER